446660.0 (lanl/friendlyNets): Amino sugar and nucleotide sugar metabolism
Organism: Adlercreutzia equolifaciens
8 reactions and 7 genes.
The model file names no subsystems; reactions are grouped by the subsystem or pathway that their identifiers have in BiGG, VMH, KEGG or MetaCyc, so a group may be only a fragment of its pathway.

1. UDP-N-acetylmuramate:NADP+ oxidoreductase (rxn02285_c0), EC 1.1.1.158, 1.3.1.98
   NADP + UDP-MurNAc <=> UDP-N-acetylglucosamine enolpyruvate + NADPH + H+  (cytosol)
   Genes: WP_270357009.1 or WP_270358594.1

2. Acetyl-CoA:D-glucosamine-1-phosphate N-acetyltransferase (rxn03638_c0), EC 2.3.1.157
   D-Glucosamine1-phosphate + Acetyl-CoA => N-Acetyl-D-glucosamine1-phosphate + CoA + H+  (cytosol)
   Genes: WP_270356263.1 and WP_270356263.1

3. UTP:N-acetyl-alpha-D-glucosamine-1-phosphate uridylyltransferase (rxn00293_c0), EC 2.7.7.23
   UTP + N-Acetyl-D-glucosamine1-phosphate => PPi + UDP-N-acetylglucosamine  (cytosol)
   Genes: WP_270356263.1 and WP_270356263.1

4. Phosphoenolpyruvate:UDP-N-acetyl-D-glucosamine 1-carboxyvinyl-transferase (rxn00461_c0), EC 2.5.1.7
   UDP-N-acetylglucosamine + Phosphoenolpyruvate => Phosphate + UDP-N-acetylglucosamine enolpyruvate  (cytosol)
   Genes: WP_270357802.1

5. UDP-N-acetyl-D-glucosamine 4-epimerase (rxn00295_c0), EC 5.1.3.2, 5.1.3.7
   UDP-N-acetylglucosamine => UDP-N-acetyl-D-galactosamine  (cytosol)

6. UDP-N-acetyl-D-glucosamine 2-epimerase (rxn00297_c0), EC 5.1.3.14
   UDP-N-acetylglucosamine => UDP-N-acetyl-D-mannosamine  (cytosol)

7. D-Glucosamine 1-phosphate 1,6-phosphomutase (rxn01485_c0), EC 5.4.2.10
   D-Glucosamine1-phosphate <=> D-Glucosamine phosphate  (cytosol)
   Genes: WP_270356407.1 or WP_270356569.1

8. D-glucosamine-6-phosphate aminohydrolase (ketol isomerizing) (rxn00552_c0), EC 3.5.99.6
   H2O + D-Glucosamine phosphate => NH3 + D-fructose-6-phosphate  (cytosol)
   Genes: WP_022740593.1

Genes: WP_022740593.1, WP_270357009.1, WP_270358594.1, WP_270357802.1, WP_270356263.1, WP_270356407.1, WP_270356569.1